Cardiolipin Biosynthesis CL(14:0/18:1(9Z)/16:1(9Z)/22:6(4Z,7Z,10Z,13Z,16Z,19Z)) (SMP0200898, PW202591)

Organism: Homo sapiens
Category: Metabolic

Reactions among these elements:
1. Dihydroxyacetone phosphate + NADH => Glycerol 3-phosphate + NAD; catalysed by Glycerol-3-phosphate dehydrogenase [NAD(+)], cytoplasmic (GPD1)
2. CDP-DG(14:0/18:1(9Z)) + Glycerol 3-phosphate => PGP(14:0/18:1(9Z)) + Cytidine monophosphate; catalysed by CDP-diacylglycerol--glycerol-3-phosphate 3-phosphatidyltransferase, mitochondrial
3. Tetradecanoyl-CoA  + Glycerol 3-phosphate => Coenzyme A + LysoPA(14:0/0:0); catalysed by Glycerol-3-phosphate acyltransferase (GPAM), glycerol-3-phosphate acyltransferase
4. LysoPA(14:0/0:0) + Oleoyl-CoA => Coenzyme A + PA(14:0/18:1(9Z)); catalysed by 1-Acyl-sn-glycerol-3-phosphate acyltransferase epsilon

Proteins:
Glycerol-3-phosphate dehydrogenase [NAD(+)], cytoplasmic (GPD1, P21695); 1-Acyl-sn-glycerol-3-phosphate acyltransferase epsilon (AGPAT5, Q9NUQ2); Phosphatidate cytidylyltransferase 2 (CDS2, O95674); CDP-diacylglycerol--glycerol-3-phosphate 3-phosphatidyltransferase, mitochondrial (PGS1, Q32NB8); Phosphatidylglycerophosphatase and protein-tyrosine phosphatase 1 (PTPMT1, Q8WUK0); Cardiolipin synthase (CRLS1, Q9UJA2); Glycerol-3-phosphate acyltransferase

Genes in the diagram:
GPAM

Metabolites:
CDP-DG(14:0/18:1(9Z)); CDP-DG(16:1(9Z)/22:6(4Z,7Z,10Z,13Z,16Z,19Z)); Coenzyme A; Cytidine monophosphate; Cytidine triphosphate; Dihydroxyacetone phosphate; Glycerol 3-phosphate; Hydrogen Ion; LysoPA(14:0/0:0); NAD; NADH; Oleoyl-CoA; PA(14:0/18:1(9Z)); PG(16:0/16:0); PGP(14:0/18:1(9Z)); Phosphate; Pyrophosphate; Tetradecanoyl-CoA ; Water

Description:
Cardiolipin (CL) is an important component of the inner mitochondrial membrane where it constitutes about 20% of the total lipid composition. It is essential for the optimal function of numerous enzymes that are involved in mitochondrial energy metabolism (Wikipedia). Cardiolipin biosynthesis occurs mainly in the mitochondria, but there also exists an alternative synthesis route for CDP-diacylglycerol that takes place in the endoplasmic reticulum. This second route may supplement this pathway. All membrane-localized enzymes are coloured dark green in the image. First, dihydroxyacetone phosphate (or glycerone phosphate) from glycolysis is used by the cytosolic enzyme glycerol-3-phosphate dehydrogenase [NAD(+)] to synthesize sn-glycerol 3-phosphate. Second, the mitochondrial outer membrane enzyme glycerol-3-phosphate acyltransferase esterifies an acyl-group to the sn-1 position of sn-glycerol 3-phosphate to form 1-acyl-sn-glycerol 3-phosphate (lysophosphatidic acid or LPA). Third, the enzyme 1-acyl-sn-glycerol-3-phosphate acyltransferase converts LPA into phosphatidic acid (PA or 1,2-diacyl-sn-glycerol 3-phosphate) by esterifying an acyl-group to the sn-2 position of the glycerol backbone. PA is then transferred to the inner mitochondrial membrane to continue cardiolipin synthesis. Fourth, magnesium-dependent phosphatidate cytidylyltransferase catalyzes the conversion of PA into CDP-diacylglycerol. Fifth, CDP-diacylglycerol--glycerol-3-phosphate 3-phosphatidyltransferase synthesizes phosphatidylglycerophosphate (PGP). Sixth, phosphatidylglycerophosphatase and protein-tyrosine phosphatase dephosphorylates PGP to form phosphatidylglycerol (PG). Last, cardiolipin synthase catalyzes the synthesis of cardiolipin by transferring a phosphatidyl group from a second CDP-diacylglycerol to PG. It requires a divalent metal cation cofactor.

References:
PMID 16678169, PMID 21173190, PMID 22409430, PMID 18238778, PMID 16460752, PMID 24549054, PMID 7772607, PMID 14702039, PMID 17974005